Phosphatidylethanolamine Biosynthesis PE(20:3(5Z,8Z,11Z)/20:4(8Z,11Z,14Z,17Z)) (SMP0071618, PW072634)

Organism: Mus musculus
Category: Metabolite Pathway / Metabolic
Propagated by homology from PW016380

Reactions and transport:
1. L-Serine + PC(20:3(5Z,8Z,11Z)/20:4(8Z,11Z,14Z,17Z)) => PS(20:3(5Z,8Z,11Z)/20:4(8Z,11Z,14Z,17Z)) + Choline; enzyme: Phosphatidylserine synthase 1 (Ptdss1); EC 2.7.8.-
2. Transport: PS(20:3(5Z,8Z,11Z)/20:4(8Z,11Z,14Z,17Z)) [Endoplasmic Reticulum Membrane] => PS(20:3(5Z,8Z,11Z)/20:4(8Z,11Z,14Z,17Z)) [Mitochondrial Inner Membrane]
3. PS(20:3(5Z,8Z,11Z)/20:4(8Z,11Z,14Z,17Z)) => PE(20:3(5Z,8Z,11Z)/20:4(8Z,11Z,14Z,17Z)) + Carbon dioxide; enzyme: Phosphatidylserine decarboxylase proenzyme, mitochondrial (Pisd)
4. Transport: PE(20:3(5Z,8Z,11Z)/20:4(8Z,11Z,14Z,17Z)) [Endoplasmic Reticulum Membrane] => PE(20:3(5Z,8Z,11Z)/20:4(8Z,11Z,14Z,17Z)) [Mitochondrial Inner Membrane]
5. Ethanolamine + Adenosine triphosphate => Adenosine diphosphate + Hydrogen Ion + O-Phosphoethanolamine; enzyme: Choline kinase alpha (Chka); EC 2.7.1.82
6. Cytidine triphosphate + O-Phosphoethanolamine => CDP-Ethanolamine + Pyrophosphate; enzyme: Ethanolamine-phosphate cytidylyltransferase (Pcyt2); EC 2.7.7.14
7. CDP-Ethanolamine + DG(20:3(5Z,8Z,11Z)/20:4(8Z,11Z,14Z,17Z)/0:0) => Cytidine monophosphate + PE(20:3(5Z,8Z,11Z)/20:4(8Z,11Z,14Z,17Z)); enzyme: Choline/ethanolaminephosphotransferase 1 (Cept1)

Linked pathways:
Phosphatidylcholine Biosynthesis via PC(20:3(5Z,8Z,11Z)/20:4(8Z,11Z,14Z,17Z))

Proteins:
Phosphatidylserine synthase 1 (Ptdss1, Q99LH2); Ethanolamine-phosphate cytidylyltransferase (Pcyt2, Q922E4); Choline kinase alpha (Chka, O54804); Choline/ethanolaminephosphotransferase 1 (Cept1, Q8BGS7); Phosphatidylserine decarboxylase proenzyme, mitochondrial (Pisd, Q8BSF4)

Metabolites:
Adenosine diphosphate; Adenosine triphosphate; CDP-Ethanolamine; Carbon dioxide; Choline; Cytidine monophosphate; Cytidine triphosphate; DG(20:3(5Z,8Z,11Z)/20:4(8Z,11Z,14Z,17Z)/0:0); Ethanolamine; Hydrogen Ion; L-Serine; O-Phosphoethanolamine; PC(20:3(5Z,8Z,11Z)/20:4(8Z,11Z,14Z,17Z)); PE(20:3(5Z,8Z,11Z)/20:4(8Z,11Z,14Z,17Z)); PS(20:3(5Z,8Z,11Z)/20:4(8Z,11Z,14Z,17Z)); Pyrophosphate

Description:
Phosphatidylethanolamines (PE) are a class of phospholipids that incorporate a phosphoric acid headgroup into a diacylglycerol backbone. They are the second most abundant phospholipid in eukaryotic cell membranes, and contrary to phosphatidylcholine, it is concentrated with phosphatidylserine in the cell membrane's inner leaflet. In the visualization, all enzymes that are dark green in colour are membrane-localized. The first pathway synthesizes phosphatidylethanolamine from ethanolamine via the Kennedy pathway. First, the cytosol-localized enzyme choline/ethanolamine kinase catalyzes the conversion of choline into phosphocholine. Second, choline-phosphate cytidylyltransferase, localized to the endoplasmic reticulum membrane, catalyzes the conversion of phosphocholine to CDP-choline. Last, choline/ethanolaminephosphotransferase catalyzes phosphatidylcholine biosynthesis from CDP-choline. It requires either magnesium or manganese ions as cofactors. Phosphatidylethanolamine is also synthesized from phosphatidylserine at the mitochondrial inner membrane by phosphatidylserine decarboxylase. Phosphatidylserine, itself, is synthesized using a base-exchange reaction with phosphatidylcholine. This reaction is catalyzed by phosphatidylserine synthase which is located in the endoplasmic reticulum membrane.

References:
PMID 19468303, PMID 15489334, PMID 15161093, PMID 21183079, PMID 10432300, PMID 16141072, PMID 6862014